Purine metabolism in Legionella pneumophila str. Corby
Subsystem of 400673.7 (emmamglass/PATHGENN), a genome-scale metabolic model of Legionella pneumophila str. Corby. It holds 82 reactions and 97 genes.
The model file names no subsystems; reactions are grouped by the subsystem or pathway that their identifiers have in BiGG, VMH, KEGG or MetaCyc, so a group may be only a fragment of its pathway.
Identifiers like lpc:LPC_0969 are KEGG genes, often of other species, which seem to stand in for this genome's matching genes.

- ->. ATP:ADP phosphatransferase, encoded by lpc:LPC_0969. Closed in the default model.
- GDP + ATP <-> GTP + ADP in the cytosol. Gdp Phosphotransferase (EC 2.7.4.6), encoded by lpc:LPC_0969.
- dIDP + ATP <-> dITP + ADP in the cytosol. Atp:Didp Phosphotransferase (EC 2.7.4.6), encoded by lpc:LPC_0969.
- H2O + dITP -> dIMP + PPi + 2 H+ in the cytosol. 2'-Deoxyinosine-5'-triphosphate pyrophosphohydrolase (EC 3.6.1.-, 3.6.1.19), encoded by lpc:LPC_1994 or pbq:C3V37_07720 or cst:CLOST_0588 or htq:FRZ44_51300.
- H2O + AMP -> Adenosine + Phosphate in the cytosol. 5'-Nucleotidase (EC 3.1.3.5), encoded by pcay:FRD00_28655 or vne:CFK40_00060 or bana:BARAN1_0251 or lpc:LPC_0707 or mdv:C5Q96_06450 or lpc:LPC_0460.
- H2O + H+ + Adenosine <-> NH3 + Inosine in the cytosol. Adenosine Deaminase (EC 3.5.4.4), encoded by lpc:LPC_2723 or lpc:LPC_2849.
- IMP + H2O <-> Inosine + Phosphate in the cytosol. 5'-AMP nucleotidase (EC 3.1.3.5, 3.1.3.99), encoded by pcay:FRD00_28655 or vne:CFK40_00060 or bana:BARAN1_0251 or lpc:LPC_0707 or mdv:C5Q96_06450 or lpc:LPC_0460.
- H2O + Inosine <-> HYXN + beta-D-Ribofuranose in the cytosol. Inosinase (EC 3.2.2.1, 3.2.2.2), encoded by lpc:LPC_0223 or lpa:lpa_00292.
- HYXN + PRPP -> PPi + H+ + IMP in the cytosol. Hypoxanthine Phosphoribosyltransferase (EC 2.4.2.8), encoded by lpp:lpp1476.
- H2O + NAD + IMP <-> NADH + H+ + XMP in the cytosol. IMP dehydrogenase (EC 1.1.1.205), encoded by mka:MK1600 or lpc:LPC_3127 or nir:NSED_00660 or lpo:LPO_1762.
- XMP + H2O -> Xanthosine + Phosphate in the cytosol. Xanthosine 5'-Phosphate Phosphohydrolase (EC 3.1.3.5), encoded by pcay:FRD00_28655 or vne:CFK40_00060 or bana:BARAN1_0251 or lpc:LPC_0707 or mdv:C5Q96_06450 or lpc:LPC_0460.
- H2O + Xanthosine <-> D-Ribose + XAN in the cytosol. RXN0-363 (EC 3.2.2.1, 3.2.2.8), encoded by lpc:LPC_0223 or lpa:lpa_00292.
- PRPP + XAN -> PPi + H+ + XMP in the cytosol. Xmp:Pyrophosphate Phosphoribosyltransferase (EC 2.4.2.22, 2.4.2.8), encoded by lpp:lpp1476 or pto:PTO0589.
- ATP + NH3 + XMP -> PPi + AMP + 3 H+ + GMP in the cytosol. Gmp Synthetase (EC 6.3.4.1, 6.3.5.2), encoded by ftu:FTT_0909 or chv:CHELV3228_0390 or lpo:LPO_1761.
- GMP + ATP + H+ <-> ADP + GDP in the cytosol. Guanylate Kinase (EC 2.7.4.8), encoded by lpc:LPC_1494.
- H2O + GMP <-> Guanosine + Phosphate in the cytosol. 5'-AMP nucleotidase (EC 3.1.3.5), encoded by pcay:FRD00_28655 or vne:CFK40_00060 or bana:BARAN1_0251 or lpc:LPC_0707 or mdv:C5Q96_06450 or lpc:LPC_0460.
- H2O + Guanosine <-> Guanine + beta-D-Ribofuranose in the cytosol. Guanosine ribohydrolase (EC 3.2.2.1), encoded by lpc:LPC_0223 or lpa:lpa_00292.
- Guanine + H2O + H+ -> XAN + NH3 in the cytosol. Guanine Deaminase (EC 3.5.4.3), encoded by lpc:LPC_1468 or cml:BN424_3207.
- XAN + Ribose 1-phosphate -> Phosphate + Xanthosine in the cytosol. Xanthosine:Orthophosphate Ribosyltransferase (EC 2.4.2.-, 2.4.2.1), encoded by lpn:lpg1434.
- PRPP + Guanine -> PPi + H+ + GMP in the cytosol. Diphosphate 5-Phospho-Alpha-D-Ribosyltransferase (EC 2.4.2.22, 2.4.2.7, 2.4.2.8), encoded by syf:Synpcc7942_2454 or lpp:lpp1476 or pto:PTO0589.
- H2O + cGMP <-> H+ + GMP in the cytosol. Guanosine 3',5'-Cyclic Phosphate 5'-Nucleotidohydrolase, Nucleus (EC 3.1.4.17, 3.1.4.35), encoded by lpc:LPC_1418.
- H2O + Adenosine <-> Adenine + beta-D-Ribofuranose in the cytosol. N-Ribosyladenine Ribohydrolase (EC 3.2.2.1, 3.2.2.7), encoded by lpc:LPC_0223 or lpa:lpa_00292.
- Adenine + PRPP -> PPi + AMP + H+ in the cytosol. ADENPRIBOSYLTRAN-RXN (EC 2.4.2.7, 2.4.2.8), encoded by syf:Synpcc7942_2454 or lpp:lpp1476.
- H2O + ATP + L-Glutamine + XMP -> PPi + AMP + L-Glutamate + 3 H+ + GMP in the cytosol. GMP synthase (EC 6.3.5.2), encoded by ftu:FTT_0909 or chv:CHELV3228_0390 or lpo:LPO_1761.
- GTP + L-Aspartate + IMP -> Phosphate + GDP + 2 H+ + Adenylosuccinate in the cytosol. ADENYLOSUCCINATE-SYNTHASE-RXN (EC 6.3.4.4), encoded by lpc:LPC_2858.
- Adenylosuccinate <-> AMP + Fumarate in the cytosol. 6-N-(1,2-dicarboxyethyl)AMP AMP-lyase (EC 4.3.2.2), encoded by lpm:LP6_2201.
- SAICAR <-> Fumarate + AICAR in the cytosol. 6-N-(1,2-Dicarboxyethyl)Amp Amp-Lyase (EC 4.3.2.2), encoded by lpm:LP6_2201.
- 10-Formyltetrahydrofolate + AICAR <-> FAICAR + Tetrahydrofolate in the cytosol. 10-Formyltetrahydrofolate:5'-phosphoribosyl-5-amino-4- (EC 2.1.2.3), encoded by lpc:LPC_2883.
- 10-Formyltetrahydrofolate + GAR <-> H+ + Tetrahydrofolate + N-Formyl-GAR in the cytosol. Phosphoribosylglycinamide Formyltransferase (EC 2.1.2.2), encoded by lpn:lpg1672.
- N-Formyl-GAR + H2O + ATP + L-Glutamine -> 5'-Phosphoribosylformylglycinamidine + ADP + Phosphate + L-Glutamate + H+ in the cytosol. Phosphoribosylformylglycinamidine Synthase (EC 6.3.5.3), encoded by taci:TDSAC_1210 or hco:LOKO_01542.
- ATP + 5'-Phosphoribosylformylglycinamidine <-> AIR + ADP + Phosphate + H+ in the cytosol. Phosphoribosylformylglycinamidine Cyclo-Ligase (EC 6.3.3.1), encoded by lpu:LPE509_01517.
- ATP + H2CO3 + AIR -> 5-phosphoribosyl-5-carboxyaminoimidazole + ADP + Phosphate + 2 H+ in the cytosol. 5-Amino-1-(5-Phospho-D-Ribosyl)Imidazole:Carbon-Dioxide Ligase (Adp-Forming) (EC 6.3.4.18), encoded by lpc:LPC_0293.
- FAICAR -> H2O + IMP in the cytosol. IMP 1,2-hydrolase (decyclizing) (EC 2.1.2.3, 3.5.4.10), encoded by lpc:LPC_2883.
- dAMP + H2O -> Deoxyadenosine + Phosphate in the cytosol. 2'-Deoxyadenosine 5'-monophosphate phosphohydrolase (EC 3.1.3.5), encoded by pcay:FRD00_28655 or vne:CFK40_00060 or bana:BARAN1_0251 or lpc:LPC_0707 or mdv:C5Q96_06450 or lpc:LPC_0460.
- H2O + H+ + Deoxyadenosine <-> Deoxyinosine + NH3 in the cytosol. Deoxyadenosine Aminohydrolase (EC 3.5.4.4), encoded by lpc:LPC_2723 or lpc:LPC_2849.
- ATP -> cAMP + PPi + H+ in the cytosol. Adenylate Cyclase, Nucleus (EC 4.6.1.1), encoded by tmc:LMI_0371 or ter:Tery_3412 or lfs:HFV01_24045 or oxy:HCG48_24790 or oac:Oscil6304_5106 or arp:NIES39_E02730 or dba:Dbac_0632 or lpc:LPC_1180 or laj:A0128_13860 or lpa:lpa_01760 or rhl:LPU83_pLPU83d0820 or lpu:LPE509_02539 or lpc:LPC_0737 or cyc:PCC7424_5004 or lpc:LPC_0906.
- H2O + cAMP -> AMP + H+ in the cytosol. Adenosine 3',5'-Phosphate 5'-Nucleotidohydrolase, Nucleus (EC 3.1.4.17, 3.1.4.53), encoded by metb:AW729_01355 or lpc:LPC_1418.
- GTP -> cGMP + PPi + H+ in the cytosol. Guanylate Cyclase, Nucleus (EC 4.6.1.1, 4.6.1.2), encoded by tmc:LMI_0371 or ter:Tery_3412 or lfs:HFV01_24045 or pser:ABRG53_0382 or oxy:HCG48_24790 or oac:Oscil6304_5106 or arp:NIES39_E02730 or dba:Dbac_0632 or lpc:LPC_1180 or laj:A0128_13860 or lpa:lpa_01760 or rhl:LPU83_pLPU83d0820 or lpu:LPE509_02539 or lpc:LPC_0737 or cyc:PCC7424_5004 or lpc:LPC_0906.
- H2O + ATP -> ADP + Phosphate + H+ in the cytosol. 3.6.4.9-RXN (EC 3.6.1.15, 3.6.1.3, 3.6.1.5), encoded by lpa:lpa_01464 or lpc:LPC_2316 or spoa:EQM13_00950 or saf:SULAZ_1426 or lpc:LPC_0306 or lpc:LPC_1053 or tum:CBW65_20985 or cfm:BJL90_02685 or lpc:LPC_2254 or coh:EAV92_14570 or xau:Xaut_4589 or cob:COB47_2045 or gps:C427_1952 or cmq:B840_02390 or lpc:LPC_0445 or saci:Sinac_7086.
- H2O + ADP -> Phosphate + AMP + 2 H+ in the cytosol. ADP phosphohydrolase (EC 3.6.1.5), encoded by lpa:lpa_01464 or lpc:LPC_2316.
- H2O + GTP -> Phosphate + GDP + H+ in the cytosol. 3.6.5.1-RXN (EC 3.6.1.15, 3.6.1.5), encoded by lpa:lpa_01464 or lpc:LPC_2316.
- H2O + GDP -> Phosphate + 2 H+ + GMP in the cytosol. Nucleoside-Diphosphatase (Gdp), Golgi (EC 3.6.1.42, 3.6.1.5, 3.6.1.6), encoded by lpa:lpa_01464 or lpc:LPC_2316.
- APS + PPi -> ATP + Sulfate in the cytosol. Sulfate Adenylyltransferase (EC 2.7.7.4), encoded by arb:A9P82_09380 or acry:AC20117_02190 or nde:NIDE0411 or rpe:RPE_1761 or nio:NITINOP_1277 or pmob:HG718_01310.
- ATP + APS -> AppppA + Sulfate + H+ in the cytosol. APS:ATP adenylyltransferase (EC 2.7.7.53), encoded by pfi:PFC_04760.
- H2O + AppppA <-> 2 ADP in the cytosol. Bis(5'-Nucleosyl)-Tetraphosphatase (Symmetrical) (EC 3.6.1.41), encoded by lph:LPV_3298.
- ATP + ADP -> Phosphate + H+ + AppppA in the cytosol. ADP:ATP adenylyltransferase (EC 2.7.7.53), encoded by pfi:PFC_04760.
- 5-Amino-4-imidazolecarboxyamide + PRPP -> AICAR + PPi + H+ in the cytosol. 1-(5'-Phosphoribosyl)-5-Amino-4-Imidazolecarboxamide:Pyrophosphate Phosphoribosyltransferase (EC 2.4.2.7), encoded by syf:Synpcc7942_2454.
- GDP + Phosphoenolpyruvate + H+ <-> Pyruvate + GTP in the cytosol. GTP:pyruvate 2-O-phosphotransferase (EC 2.7.1.40), encoded by lpc:LPC_0157.
- Phosphoenolpyruvate + H+ + dGDP <-> Pyruvate + dGTP in the cytosol. dATP:pyruvate O2-phosphotransferase (EC 2.7.1.40), encoded by lpc:LPC_0157.
- Phosphoenolpyruvate + H+ + dADP <-> Pyruvate + dATP in the cytosol. dATP:pyruvate 2-O-phosphotransferase (EC 2.7.1.40), encoded by lpc:LPC_0157.
- dADP + ATP <-> dATP + ADP in the cytosol. Dadp Phosphotransferase (EC 2.7.4.6), encoded by lpc:LPC_0969.
- dGDP + ATP <-> dGTP + ADP in the cytosol. Dgdp Phosphotransferase (EC 2.7.4.6), encoded by lpc:LPC_0969.
- H2O + dGTP -> PPi + 2 H+ + dGMP in the cytosol. 2'-Deoxyguanosine 5'-triphosphate diphosphohydrolase (EC 3.6.1.-, 3.6.1.19), encoded by lpc:LPC_1994 or pbq:C3V37_07720 or cst:CLOST_0588 or htq:FRZ44_51300.
- dGMP + ATP + H+ <-> ADP + dGDP in the cytosol. Dgmp Phosphotransferase (EC 2.7.4.12, 2.7.4.8), encoded by lpc:LPC_1494.
- GDP + trdrd <-> H2O + dGDP + trdox in the cytosol. 2'-Deoxyguanosine 5'-diphosphate:oxidized-thioredoxin (EC 1.17.4.1), encoded by lpu:LPE509_01414 or lpn:lpg1774.
- ADP + trdrd <-> H2O + dADP + trdox in the cytosol. 2'-Deoxyadenosine 5'-diphosphate:oxidized-thioredoxin (EC 1.17.4.1), encoded by lpu:LPE509_01414 or lpn:lpg1774.
- ATP + H+ + dAMP <-> ADP + dADP in the cytosol. Atp:Damp Phosphotransferase (EC 2.7.4.11, 2.7.4.3), encoded by lpu:LPE509_01792.
- H2O + dGMP -> Deoxyguanosine + Phosphate in the cytosol. 2'-Deoxyguanosine 5'-monophosphate phosphohydrolase (EC 3.1.3.5), encoded by pcay:FRD00_28655 or vne:CFK40_00060 or bana:BARAN1_0251 or lpc:LPC_0707 or mdv:C5Q96_06450 or lpc:LPC_0460.
- H2O + dGTP <-> Deoxyguanosine + H+ + Triphosphate in the cytosol. dGTP triphosphohydrolase (EC 3.1.5.1), encoded by lph:LPV_2150.
- H2O + L-Glutamine + PRPP -> PPi + L-Glutamate + H+ + 5-Phosphoribosylamine in the cytosol. Glutamine Ribosylpyrophosphate 5-Phosphate Amidotransferase (EC 2.4.2.14), encoded by lpn:lpg1674.
- 5-Phosphoribosylamine + ATP + Glycine -> ADP + Phosphate + H+ + GAR in the cytosol. Phosphoribosylglycinamide Synthetase (EC 6.3.4.13), encoded by lpn:lpg1673.
- ATP + AMP + H+ <-> 2 ADP in the cytosol. Adenylokinase (EC 2.7.4.3), encoded by lpu:LPE509_01792.
- 2',3'-Cyclic GMP + H2O <-> Gp + H+ in the cytosol. 2',3'-Cyclic GMP 3'-nucleotidohydrolase (EC 3.1.4.16), encoded by vne:CFK40_00060.
- H2O + Gp -> Phosphate + Guanosine in the cytosol. 3'-nucleotidase (GMP) (EC 3.1.3.6), encoded by vne:CFK40_00060.
- 2',3'-Cyclic AMP + H2O <-> 3'-AMP + H+ in the cytosol. 2',3'-Cyclic AMP 3'-nucleotidohydrolase (EC 3.1.4.16), encoded by vne:CFK40_00060.
- H2O + 3'-AMP -> Phosphate + Adenosine in the cytosol. 3'-Adenosine monophosphate phosphohydrolase (EC 3.1.3.6), encoded by vne:CFK40_00060.
- XTP + H2O -> PPi + 2 H+ + XMP in the cytosol. XTP pyrophosphohydrolase (EC 3.6.1.-, 3.6.1.19, 3.6.1.66), encoded by lpc:LPC_1994 or pbq:C3V37_07720 or cst:CLOST_0588 or htq:FRZ44_51300.
- H2O + GTP -> PPi + 2 H+ + GMP in the cytosol. GTP diphosphohydrolase (diphosphate-forming) (EC 3.6.1.19, 3.6.1.8), encoded by lpc:LPC_1994 or pbq:C3V37_07720 or cst:CLOST_0588 or htq:FRZ44_51300.
- 5'-Phosphoribosyl-4-carboxy-5-aminoimidazole -> 5-phosphoribosyl-5-carboxyaminoimidazole + H+ in the cytosol. 5-carboxyamino-1-(5-phospho-D-ribosyl)imidazole carboxymutase (EC 5.4.99.18), encoded by lph:LPV_0298.
- ATP + APS <-> 3-phosphoadenylylsulfate + ADP + H+ in the cytosol. Adenylylsulfate Kinase (EC 2.7.1.25), encoded by nde:NIDE0411 or rpe:RPE_1761 or nio:NITINOP_1277 or pmob:HG718_01310.
- (S)-(+)-allantoin + H2O -> Allantoate + H+ in the cytosol. Allantoinase (EC 3.5.2.5), encoded by lpc:LPC_1066.
- ATP + GTP <-> AMP + 2 H+ + Guanosine 5'-triphosphate,3'-diphosphate in the cytosol. Gtp Diphosphokinase (EC 2.7.6.5), encoded by lph:LPV_2311 or lpc:LPC_0872.
- Guanosine 5'-triphosphate,3'-diphosphate + H2O -> Guanosine 3',5'-bis(diphosphate) + Phosphate + H+ in the cytosol. Guanosine-5'-Triphosphate,3'-Diphosphate Pyrophosphatase (EC 3.6.1.11, 3.6.1.40), encoded by cthi:THC_1650 or tav:G4V39_10830 or tid:Thein_0147.
- H2O + Guanosine 3',5'-bis(diphosphate) -> PPi + GDP in the cytosol. Guanosine-3',5'-bis(diphosphate) 3'-pyrophosphohydrolase (EC 3.1.7.2), encoded by lph:LPV_2311.
- Allantoin <-> (R)-Allantoin in the cytosol. (S)(+)-Allantoin racemase (EC 5.1.99.3), encoded by lph:LPV_2285.
- ATP + L-Aspartate + 5'-Phosphoribosyl-4-carboxy-5-aminoimidazole -> ADP + Phosphate + 2 H+ + SAICAR in the cytosol. Phosphoribosylaminoimidazole-Succinocarboxamide Synthetase (EC 6.3.2.6), encoded by lpu:LPE509_01519.
- Urate + NADH + O2 + H+ -> 5-Hydroxyisourate + H2O + NAD in the cytosol. Urate,Nadh:Oxygen Oxidoreductase (5-Hydroxyisourate Forming) (EC 1.14.13.113), encoded by kgy:EHF36_08190.
- ADPribose + H2O -> AMP + 2 H+ + ribose-5-phosphate in the cytosol. Adp-Ribose Pyrophosphatase (EC 3.6.1.-, 3.6.1.13, 3.6.1.21), encoded by lpc:LPC_1822.
- IDP + ATP <-> ITP + ADP in the cytosol. ATP:IDP phosphotransferase (EC 2.7.4.6), encoded by lpc:LPC_0969.
- H2O + ITP -> Phosphate + H+ + IDP in the cytosol. Itp Phosphohydrolase (EC 3.6.1.-, 3.6.1.15, 3.6.1.5), encoded by lpa:lpa_01464 or lpc:LPC_2316.
- H2O + IDP -> Phosphate + 2 H+ + IMP in the cytosol. Idp Phosphohydrolase (EC 3.6.1.5, 3.6.1.6, 3.6.1.64), encoded by lpa:lpa_01464 or lpc:LPC_2316.
- H2O + ITP -> PPi + 2 H+ + IMP in the cytosol. Inosine 5'-triphosphate pyrophosphohydrolase (EC 3.6.1.-, 3.6.1.19, 3.6.1.8), encoded by lpc:LPC_1994 or pbq:C3V37_07720 or cst:CLOST_0588 or htq:FRZ44_51300.

Genes: lpc:LPC_0969, lpc:LPC_1494, pcay:FRD00_28655, vne:CFK40_00060, bana:BARAN1_0251, lpc:LPC_0707, mdv:C5Q96_06450, lpc:LPC_0460, cthi:THC_1650, tav:G4V39_10830, tid:Thein_0147, lpm:LP6_2201, tmc:LMI_0371, ter:Tery_3412, lfs:HFV01_24045, oxy:HCG48_24790, oac:Oscil6304_5106, arp:NIES39_E02730, dba:Dbac_0632, lpc:LPC_1180, laj:A0128_13860, lpa:lpa_01760, rhl:LPU83_pLPU83d0820, lpu:LPE509_02539, lpc:LPC_0737, cyc:PCC7424_5004, lpc:LPC_0906, pser:ABRG53_0382, mka:MK1600, lpc:LPC_3127, nir:NSED_00660, lpo:LPO_1762, lpc:LPC_1468, cml:BN424_3207, ftu:FTT_0909, chv:CHELV3228_0390, lpo:LPO_1761, taci:TDSAC_1210, hco:LOKO_01542, lpa:lpa_01464, lpc:LPC_2316, spoa:EQM13_00950, saf:SULAZ_1426, lpc:LPC_0306, lpc:LPC_1053, tum:CBW65_20985, cfm:BJL90_02685, lpc:LPC_2254, coh:EAV92_14570, xau:Xaut_4589, cob:COB47_2045, gps:C427_1952, cmq:B840_02390, lpc:LPC_0445, saci:Sinac_7086, lpu:LPE509_01517, lpn:lpg1672, arb:A9P82_09380, acry:AC20117_02190, nde:NIDE0411, rpe:RPE_1761, nio:NITINOP_1277, pmob:HG718_01310, pfi:PFC_04760, lpc:LPC_2723, lpc:LPC_2849, syf:Synpcc7942_2454, lpp:lpp1476, pto:PTO0589, lpc:LPC_0157, lpn:lpg1673, lpn:lpg1674, lpu:LPE509_01792, lph:LPV_3298, lpc:LPC_1994, pbq:C3V37_07720, cst:CLOST_0588, htq:FRZ44_51300, lph:LPV_0298, lpc:LPC_0223, lpa:lpa_00292, lpn:lpg1434, lpu:LPE509_01414, lpn:lpg1774, lph:LPV_2150, lpc:LPC_1066, lph:LPV_2311, lpc:LPC_0872, lpc:LPC_0293, lph:LPV_2285, lpu:LPE509_01519, kgy:EHF36_08190, metb:AW729_01355, lpc:LPC_1418, lpc:LPC_1822, lpc:LPC_2858, lpc:LPC_2883